A KEGG organism pathway
Organism: Actinobacillus pleuropneumoniae L20 (serotype 5b) (Prokaryotes > Bacteria > other Gammaproteobacteria > Actinobacillus) (part 3 of 6)
Genes are placed on KEGG's reference pathway by orthology. The organism may not use every step.

Reaction sequence 29
3. Precursor Z <=> Molybdopterin. Precursor Z + 2 Thiocarboxy-[sulfur-carrier protein] <=> Molybdopterin + 2 Sulfur-carrier protein (R09395, EC 2.8.1.12). Catalysed by molybdopterin synthase catalytic subunit: moaE (APL_0693).
4. Molybdopterin <=> Adenylated molybdopterin. ATP + Molybdopterin <=> Diphosphate + Adenylated molybdopterin (R09726, EC 2.7.7.75). Catalysed by molybdopterin adenylyltransferase: mog (APL_1517).
5. Adenylated molybdopterin <=> Molybdoenzyme molybdenum cofactor. Adenylated molybdopterin + Molybdate <=> Molybdoenzyme molybdenum cofactor + AMP + H2O (R09735, EC 2.10.1.1). Catalysed by molybdopterin molybdotransferase: moeA (APL_0310).

Reaction sequence 30
1. IMP <=> N6-(1,2-Dicarboxyethyl)-AMP. GTP + IMP + L-Aspartate <=> GDP + Orthophosphate + N6-(1,2-Dicarboxyethyl)-AMP (R01135, EC 6.3.4.4). Catalysed by adenylosuccinate synthase: purA (APL_1075).
2. N6-(1,2-Dicarboxyethyl)-AMP <=> AMP. N6-(1,2-Dicarboxyethyl)-AMP <=> Fumarate + AMP (R01083, EC 4.3.2.2). Catalysed by adenylosuccinate lyase: purB.
3. AMP <=> ADP. ATP + AMP <=> 2 ADP (R00127, EC 2.7.4.3). Catalysed by adenylate kinase: adk (APL_1298).
4. ADP <=> ATP. ATP + NDP <=> ADP + Nucleoside triphosphate (R00331, EC 2.7.4.6). Catalysed by nucleoside-diphosphate kinase: ndk.

Reaction sequence 31
1. D-Ribulose 5-phosphate <=> D-Arabinose 5-phosphate. D-Arabinose 5-phosphate <=> D-Ribulose 5-phosphate (R01530, EC 5.3.1.13). Catalysed by arabinose-5-phosphate isomerase: kpsF (APL_0387), kpsF (APL_1576).
2. D-Arabinose 5-phosphate <=> 3-Deoxy-D-manno-octulosonate 8-phosphate. 3-Deoxy-D-manno-octulosonate 8-phosphate + Orthophosphate <=> Phosphoenolpyruvate + D-Arabinose 5-phosphate + H2O (R03254, EC 2.5.1.55). Catalysed by 2-dehydro-3-deoxyphosphooctonate aldolase (KDO 8-P synthase): kdsA (APL_1578), kdsA (APL_2040).
3. 3-Deoxy-D-manno-octulosonate 8-phosphate <=> 3-Deoxy-D-manno-octulosonate. 3-Deoxy-D-manno-octulosonate 8-phosphate + H2O <=> 3-Deoxy-D-manno-octulosonate + Orthophosphate (R03350, EC 3.1.3.45). Catalysed by 3-deoxy-D-manno-octulosonate 8-phosphate phosphatase (KDO 8-P phosphatase): APL_0051.
4. 3-Deoxy-D-manno-octulosonate <=> CMP-3-deoxy-D-manno-octulosonate. CTP + 3-Deoxy-D-manno-octulosonate <=> Diphosphate + CMP-3-deoxy-D-manno-octulosonate (R03351, EC 2.7.7.38). Catalysed by 3-deoxy-manno-octulosonate cytidylyltransferase (CMP-KDO synthetase): kdsB (APL_0085), kdsB (APL_1577).

Reaction sequence 32
1. Tetrahydrofolate <=> 5,10-Methylenetetrahydrofolate. 5,10-Methylenetetrahydrofolate + Glycine + H2O <=> Tetrahydrofolate + L-Serine (R00945, EC 2.1.2.1). Catalysed by glycine hydroxymethyltransferase: glyA (APL_0211).
2. 5,10-Methylenetetrahydrofolate <=> 5,10-Methenyltetrahydrofolate. 5,10-Methylenetetrahydrofolate + NADP+ <=> 5,10-Methenyltetrahydrofolate + NADPH (R01220, EC 1.5.1.5). Catalysed by methylenetetrahydrofolate dehydrogenase (NADP+) / methenyltetrahydrofolate cyclohydrolase: folD (APL_0897).
3. 5,10-Methenyltetrahydrofolate <=> 10-Formyltetrahydrofolate. 5,10-Methenyltetrahydrofolate + H2O <=> 10-Formyltetrahydrofolate + H+ (R01655, EC 3.5.4.9). Catalysed by methylenetetrahydrofolate dehydrogenase (NADP+) / methenyltetrahydrofolate cyclohydrolase: folD.
4. 10-Formyltetrahydrofolate <=> Tetrahydrofolate. Tetrahydrofolate + Formate + ATP <=> ADP + Orthophosphate + 10-Formyltetrahydrofolate (R00943, EC 6.3.4.3). Catalysed by formate--tetrahydrofolate ligase: fhs (APL_0466).

Reaction sequence 33
1. D-Galactose <=> alpha-D-Galactose (R10619, EC 5.1.3.3). Catalysed by aldose 1-epimerase: galM (APL_0996).
2. alpha-D-Galactose <=> alpha-D-Galactose 1-phosphate. ATP + alpha-D-Galactose <=> ADP + alpha-D-Galactose 1-phosphate (R01092, EC 2.7.1.6). Catalysed by galactokinase: galK (APL_0995).
3. alpha-D-Galactose 1-phosphate + UDP-glucose <=> UDP-alpha-D-galactose + D-Glucose 1-phosphate. UDP-glucose + alpha-D-Galactose 1-phosphate <=> D-Glucose 1-phosphate + UDP-alpha-D-galactose (R00955, EC 2.7.7.12). Catalysed by UDPglucose--hexose-1-phosphate uridylyltransferase: galT (APL_0994).
4. UDP-alpha-D-galactose <=> UDP-glucose. UDP-glucose <=> UDP-alpha-D-galactose (R00291, EC 5.1.3.2). Catalysed by UDP-glucose 4-epimerase: galE (APL_1301).

Reaction sequence 34
1. 3-Methyl-2-oxobutanoic acid + Acetyl-CoA <=> alpha-Isopropylmalate. alpha-Isopropylmalate + CoA <=> Acetyl-CoA + 3-Methyl-2-oxobutanoic acid + H2O (R01213, EC 2.3.3.13). Catalysed by 2-isopropylmalate synthase: leuA (APL_0393).
2. alpha-Isopropylmalate => (2R,3S)-3-Isopropylmalate. alpha-Isopropylmalate <=> 2-Isopropylmaleate + H2O (R03968, EC 4.2.1.33). Catalysed by 3-isopropylmalate/(R)-2-methylmalate dehydratase large subunit: leuC (APL_0139); 3-isopropylmalate/(R)-2-methylmalate dehydratase small subunit: leuD (APL_0138). Then: (2R,3S)-3-Isopropylmalate <=> 2-Isopropylmaleate + H2O (R04001, EC 4.2.1.33). Catalysed by 3-isopropylmalate/(R)-2-methylmalate dehydratase large subunit: leuC; 3-isopropylmalate/(R)-2-methylmalate dehydratase small subunit: leuD.
3. (2R,3S)-3-Isopropylmalate <=> 4-Methyl-2-oxopentanoate. (2R,3S)-3-Isopropylmalate + NAD+ <=> (2S)-2-Isopropyl-3-oxosuccinate + NADH + H+ (R04426, EC 1.1.1.85). Catalysed by 3-isopropylmalate dehydrogenase: leuB (APL_0432). Then: 4-Methyl-2-oxopentanoate + CO2 <=> (2S)-2-Isopropyl-3-oxosuccinate (R01652). Non-enzymatic.

Reaction sequence 35 (genes listed for only part of it)
1. Acetyl-CoA <=> Malonyl-CoA. ATP + Acetyl-CoA + HCO3- <=> ADP + Orthophosphate + Malonyl-CoA (R00742, EC 6.4.1.2). Catalysed by acetyl-CoA carboxylase, biotin carboxylase subunit: accC (APL_1865); acetyl-CoA carboxylase carboxyl transferase subunit alpha: accA (APL_1486); acetyl-CoA carboxylase carboxyl transferase subunit beta: accD (APL_0631); acetyl-CoA carboxylase biotin carboxyl carrier protein: accB (APL_1864).
2. Malonyl-CoA <=> Malonyl-[acyl-carrier protein]. Malonyl-CoA + Acyl-carrier protein <=> CoA + Malonyl-[acyl-carrier protein] (R01626, EC 2.3.1.39). Catalysed by [acyl-carrier-protein] S-malonyltransferase: fabD (APL_1993).
3. From the substrate of step 1: Acetyl-CoA <=> Acetyl-[acyl-carrier protein]. Reaction R01624. No gene is listed for this step.
4. Acetyl-[acyl-carrier protein] + Malonyl-[acyl-carrier protein] <=> Acetoacetyl-[acp]. Reaction R04355 (fabB), as in step 1 of reaction sequence 1.
* Alternative to steps 3-4: Acetyl-CoA + Malonyl-[acyl-carrier protein] <=> Acetoacetyl-[acp]. Acetyl-CoA + Malonyl-[acyl-carrier protein] <=> Acetoacetyl-[acp] + CoA + CO2 (R10707, EC 2.3.1.180). Catalysed by 3-oxoacyl-[acyl-carrier-protein] synthase III: fabH (APL_1384).

Reaction sequence 36 (genes listed for only part of it)
1. D-Glucose 1-phosphate <=> UDP-glucose. UTP + D-Glucose 1-phosphate <=> Diphosphate + UDP-glucose (R00289, EC 2.7.7.9). Catalysed by UTP--glucose-1-phosphate uridylyltransferase: galU (APL_0651).
2. UDP-glucose <=> Amylose. Reaction R00292. No gene is listed for this step.
3. From the substrate of step 1: D-Glucose 1-phosphate <=> ADP-glucose. ATP + D-Glucose 1-phosphate <=> Diphosphate + ADP-glucose (R00948, EC 2.7.7.27). Catalysed by glucose-1-phosphate adenylyltransferase: glgC (APL_0348).
4. ADP-glucose <=> Amylose. ADP-glucose + Amylose <=> ADP + Amylose (R02421, EC 2.4.1.21). Catalysed by starch synthase: glgA (APL_0349).
5. Amylose <=> Starch (R02110, EC 2.4.1.18). Catalysed by 1,4-alpha-glucan branching enzyme: glgB (APL_0346).

Reaction sequence 37
1. Octanoyl-[acp] <=> [Lipoyl-carrier protein E2]-N6-octanoyl-L-lysine. Octanoyl-[acp] + Lipoyl-carrier protein E2 <=> [Lipoyl-carrier protein E2]-N6-octanoyl-L-lysine + Acyl-carrier protein (R12427, EC 2.3.1.181). Catalysed by lipoyl(octanoyl) transferase: lipB (APL_1594).
2. [Lipoyl-carrier protein E2]-N6-octanoyl-L-lysine <=> Enzyme N6-(dihydrolipoyl)lysine. [Lipoyl-carrier protein E2]-N6-octanoyl-L-lysine + [Fe-S] cluster scaffold protein carrying a [4Fe-4S]2+ cluster + 2 S-Adenosyl-L-methionine + 2 Reduced [2Fe-2S] ferredoxin + 8 H+ <=> Enzyme N6-(dihydrolipoyl)lysine + [Fe-S] cluster scaffold protein + 2 Hydrogen sulfide + 4 Fe2+ + 2 L-Methionine + 2 5'-Deoxyadenosine + 2 Oxidized [2Fe-2S] ferredoxin (R12423, EC 2.8.1.8). Catalysed by lipoyl synthase: lipA (APL_1593).
3. From the substrate of step 1: Octanoyl-[acp] <=> [Glycine cleavage system H]-N6-octanoyl-L-lysine. Octanoyl-[acp] + Glycine cleavage system H <=> [Glycine cleavage system H]-N6-octanoyl-L-lysine + Acyl-carrier protein (R12428, EC 2.3.1.181). Catalysed by lipoyl(octanoyl) transferase: lipB.
4. [Glycine cleavage system H]-N6-octanoyl-L-lysine <=> Dihydrolipoylprotein. [Glycine cleavage system H]-N6-octanoyl-L-lysine + [Fe-S] cluster scaffold protein carrying a [4Fe-4S]2+ cluster + 2 S-Adenosyl-L-methionine + 2 Reduced [2Fe-2S] ferredoxin + 8 H+ <=> Dihydrolipoylprotein + [Fe-S] cluster scaffold protein + 2 Hydrogen sulfide + 4 Fe2+ + 2 L-Methionine + 2 5'-Deoxyadenosine + 2 Oxidized [2Fe-2S] ferredoxin (R12424, EC 2.8.1.8). Catalysed by lipoyl synthase: lipA.

Reaction sequence 38
1. 3-Phospho-D-glycerate <=> 3-Phosphonooxypyruvate. 3-Phospho-D-glycerate + NAD+ <=> 3-Phosphonooxypyruvate + NADH + H+ (R01513, EC 1.1.1.95). Catalysed by D-3-phosphoglycerate dehydrogenase / 2-oxoglutarate reductase: serA (APL_1452).
2. 3-Phosphonooxypyruvate <=> O-Phospho-L-serine. O-Phospho-L-serine + 2-Oxoglutarate <=> 3-Phosphonooxypyruvate + L-Glutamate (R04173, EC 2.6.1.52). Catalysed by phosphoserine aminotransferase: serC (APL_0702).
3. O-Phospho-L-serine <=> L-Serine. O-Phospho-L-serine + H2O <=> L-Serine + Orthophosphate (R00582, EC 3.1.3.3). Catalysed by phosphoserine phosphatase: serB (APL_1230).

Reaction sequence 39
1. L-Glutamate <=> L-Glutamyl 5-phosphate. ATP + L-Glutamate <=> ADP + L-Glutamyl 5-phosphate (R00239, EC 2.7.2.11). Catalysed by glutamate 5-kinase: proB (APL_0884).
2. L-Glutamyl 5-phosphate <=> L-Glutamate 5-semialdehyde. L-Glutamate 5-semialdehyde + Orthophosphate + NADP+ <=> L-Glutamyl 5-phosphate + NADPH + H+ (R03313, EC 1.2.1.41). Catalysed by glutamate-5-semialdehyde dehydrogenase: proA (APL_1951).
3. L-Glutamate 5-semialdehyde <=> (S)-1-Pyrroline-5-carboxylate. L-Glutamate 5-semialdehyde <=> (S)-1-Pyrroline-5-carboxylate + H2O (R03314). Non-enzymatic.
4. (S)-1-Pyrroline-5-carboxylate <=> L-Proline. L-Proline + NADP+ <=> (S)-1-Pyrroline-5-carboxylate + NADPH + H+ (R01251, EC 1.5.1.2). Catalysed by pyrroline-5-carboxylate reductase: proC (APL_0160).

Reaction sequence 40
1. Phosphatidate <=> CDP-diacylglycerol. CTP + Phosphatidate <=> Diphosphate + CDP-diacylglycerol (R01799, EC 2.7.7.41). Catalysed by phosphatidate cytidylyltransferase: cdsA (APL_0413).
2. CDP-diacylglycerol <=> Phosphatidylserine. CDP-diacylglycerol + L-Serine <=> CMP + Phosphatidylserine (R01800, EC 2.7.8.8). Catalysed by CDP-diacylglycerol---serine O-phosphatidyltransferase: pssA (APL_0043).
3. Phosphatidylserine <=> Phosphatidylethanolamine. Phosphatidylserine <=> Phosphatidylethanolamine + CO2 (R02055, EC 4.1.1.65). Catalysed by phosphatidylserine decarboxylase: psd (APL_1407).

Reaction sequence 41
1. Carbamoyl phosphate + L-Ornithine <=> L-Citrulline. Carbamoyl phosphate + L-Ornithine <=> Orthophosphate + L-Citrulline (R01398, EC 2.1.3.3). Catalysed by ornithine carbamoyltransferase: arcB (APL_1317).
2. L-Citrulline + L-Aspartate <=> N-(L-Arginino)succinate. ATP + L-Citrulline + L-Aspartate <=> AMP + Diphosphate + N-(L-Arginino)succinate (R01954, EC 6.3.4.5). Catalysed by argininosuccinate synthase: argG (APL_0422).
3. N-(L-Arginino)succinate <=> L-Arginine + Fumarate. N-(L-Arginino)succinate <=> Fumarate + L-Arginine (R01086, EC 4.3.2.1). Catalysed by argininosuccinate lyase: argH (APL_1179).

Reaction sequence 42
1. L-Serine <=> O-Acetyl-L-serine. L-Serine + Acetyl-CoA <=> O-Acetyl-L-serine + CoA (R00586, EC 2.3.1.30). Catalysed by serine O-acetyltransferase: cysE (APL_1511).
2. O-Acetyl-L-serine + Hydrogen sulfide <=> L-Cysteine. O-Acetyl-L-serine + Hydrogen sulfide <=> L-Cysteine + Acetate (R00897, EC 2.5.1.47). Catalysed by cysteine synthase: cysK (APL_0248).

Reaction sequence 43
1. Acetyl-CoA <=> Acetyl phosphate. Acetyl-CoA + Orthophosphate <=> CoA + Acetyl phosphate (R00230, EC 2.3.1.8). Catalysed by phosphate acetyltransferase: pta (APL_0644).
2. Acetyl phosphate <=> Acetate. ATP + Acetate <=> ADP + Acetyl phosphate (R00315, EC 2.7.2.1). Catalysed by acetate kinase: ackA (APL_0645).

Reaction sequence 44
1. L-Proline <=> (S)-1-Pyrroline-5-carboxylate. L-Proline + Quinone <=> (S)-1-Pyrroline-5-carboxylate + Hydroquinone (R01253, EC 1.5.5.2). Catalysed by RHH-type transcriptional regulator, proline utilization regulon repressor / proline dehydrogenase / delta 1-pyrroline-5-carboxylate dehydrogenase: putA (APL_0106).
2. (S)-1-Pyrroline-5-carboxylate <=> L-Glutamate 5-semialdehyde. L-Glutamate 5-semialdehyde <=> (S)-1-Pyrroline-5-carboxylate + H2O (R03314). Non-enzymatic.
3. L-Glutamate 5-semialdehyde <=> L-Glutamate. L-Glutamate 5-semialdehyde + NADP+ + H2O <=> L-Glutamate + NADPH + H+ (R13148, EC 1.2.1.88). Catalysed by RHH-type transcriptional regulator, proline utilization regulon repressor / proline dehydrogenase / delta 1-pyrroline-5-carboxylate dehydrogenase: putA.

Reaction sequence 45
1. UDP-N-acetyl-alpha-D-glucosamine <=> UDP-N-acetyl-D-mannosamine (R00420, EC 5.1.3.14). Catalysed by UDP-N-acetylglucosamine 2-epimerase (non-hydrolysing): wecB (APL_1552).
2. UDP-N-acetyl-D-mannosamine <=> UDP-N-acetyl-D-mannosaminouronate. UDP-N-acetyl-D-mannosamine + 2 NAD+ + H2O <=> UDP-N-acetyl-D-mannosaminouronate + 2 NADH + 2 H+ (R03317, EC 1.1.1.336). Catalysed by UDP-N-acetyl-D-mannosaminuronic acid dehydrogenase: wecC (APL_1551).

Reaction sequence 46 (genes listed for only part of it)
1. Palmitoyl-CoA <=> trans-Hexadec-2-enoyl-CoA. Reaction R01279. No gene is listed for this step.
2. trans-Hexadec-2-enoyl-CoA <=> (S)-3-Hydroxyhexadecanoyl-CoA. (S)-3-Hydroxyhexadecanoyl-CoA <=> trans-Hexadec-2-enoyl-CoA + H2O (R04738, EC 4.2.1.17). Catalysed by 3-hydroxyacyl-CoA dehydrogenase / enoyl-CoA hydratase / 3-hydroxybutyryl-CoA epimerase: fadJ (APL_0888).
3. (S)-3-Hydroxyhexadecanoyl-CoA <=> 3-Oxopalmitoyl-CoA. (S)-3-Hydroxyhexadecanoyl-CoA + NAD+ <=> 3-Oxopalmitoyl-CoA + NADH + H+ (R04737, EC 1.1.1.35). Catalysed by 3-hydroxyacyl-CoA dehydrogenase / enoyl-CoA hydratase / 3-hydroxybutyryl-CoA epimerase: fadJ.
4. 3-Oxopalmitoyl-CoA <=> Tetradecanoyl-CoA + Acetyl-CoA. Tetradecanoyl-CoA + Acetyl-CoA <=> CoA + 3-Oxopalmitoyl-CoA (R03991, EC 2.3.1.16). Catalysed by acetyl-CoA acyltransferase: fadI (APL_0887).
5. Tetradecanoyl-CoA <=> trans-Tetradec-2-enoyl-CoA. Reaction R03990. No gene is listed for this step.
6. trans-Tetradec-2-enoyl-CoA <=> (S)-3-Hydroxytetradecanoyl-CoA. (S)-3-Hydroxytetradecanoyl-CoA <=> trans-Tetradec-2-enoyl-CoA + H2O (R04740, EC 4.2.1.17). Catalysed by 3-hydroxyacyl-CoA dehydrogenase / enoyl-CoA hydratase / 3-hydroxybutyryl-CoA epimerase: fadJ.
7. (S)-3-Hydroxytetradecanoyl-CoA <=> 3-Oxotetradecanoyl-CoA. (S)-3-Hydroxytetradecanoyl-CoA + NAD+ <=> 3-Oxotetradecanoyl-CoA + NADH (R04739, EC 1.1.1.35). Catalysed by 3-hydroxyacyl-CoA dehydrogenase / enoyl-CoA hydratase / 3-hydroxybutyryl-CoA epimerase: fadJ.
8. 3-Oxotetradecanoyl-CoA <=> Lauroyl-CoA + Acetyl-CoA. Lauroyl-CoA + Acetyl-CoA <=> CoA + 3-Oxotetradecanoyl-CoA (R03858, EC 2.3.1.16). Catalysed by acetyl-CoA acyltransferase: fadI.
9. Lauroyl-CoA <=> 2-trans-Dodecenoyl-CoA. Reaction R03857. No gene is listed for this step.
10. 2-trans-Dodecenoyl-CoA <=> (S)-3-Hydroxydodecanoyl-CoA. (S)-3-Hydroxydodecanoyl-CoA <=> 2-trans-Dodecenoyl-CoA + H2O (R04170, EC 4.2.1.17). Catalysed by 3-hydroxyacyl-CoA dehydrogenase / enoyl-CoA hydratase / 3-hydroxybutyryl-CoA epimerase: fadJ.
11. (S)-3-Hydroxydodecanoyl-CoA <=> 3-Oxododecanoyl-CoA. (S)-3-Hydroxydodecanoyl-CoA + NAD+ <=> 3-Oxododecanoyl-CoA + NADH + H+ (R04741, EC 1.1.1.35). Catalysed by 3-hydroxyacyl-CoA dehydrogenase / enoyl-CoA hydratase / 3-hydroxybutyryl-CoA epimerase: fadJ.
12. 3-Oxododecanoyl-CoA <=> Decanoyl-CoA + Acetyl-CoA. Decanoyl-CoA + Acetyl-CoA <=> CoA + 3-Oxododecanoyl-CoA (R04742, EC 2.3.1.16). Catalysed by acetyl-CoA acyltransferase: fadI.
13. Decanoyl-CoA <=> trans-Dec-2-enoyl-CoA. Reaction R04754. No gene is listed for this step.
14. trans-Dec-2-enoyl-CoA <=> (S)-Hydroxydecanoyl-CoA. (S)-Hydroxydecanoyl-CoA <=> trans-Dec-2-enoyl-CoA + H2O (R04744, EC 4.2.1.17). Catalysed by 3-hydroxyacyl-CoA dehydrogenase / enoyl-CoA hydratase / 3-hydroxybutyryl-CoA epimerase: fadJ.
15. (S)-Hydroxydecanoyl-CoA <=> 3-Oxodecanoyl-CoA. Reaction R04743. No gene is listed for this step.
16. 3-Oxodecanoyl-CoA <=> Octanoyl-CoA + Acetyl-CoA. Octanoyl-CoA + Acetyl-CoA <=> CoA + 3-Oxodecanoyl-CoA (R03778, EC 2.3.1.16). Catalysed by acetyl-CoA acyltransferase: fadI.
17. Octanoyl-CoA <=> trans-Oct-2-enoyl-CoA. Reaction R03777. No gene is listed for this step.
18. trans-Oct-2-enoyl-CoA <=> (S)-3-Hydroxyoctanoyl-CoA. (S)-3-Hydroxyoctanoyl-CoA <=> trans-Oct-2-enoyl-CoA + H2O (R04746, EC 4.2.1.17). Catalysed by 3-hydroxyacyl-CoA dehydrogenase / enoyl-CoA hydratase / 3-hydroxybutyryl-CoA epimerase: fadJ.
19. (S)-3-Hydroxyoctanoyl-CoA <=> 3-Oxooctanoyl-CoA. (S)-3-Hydroxyoctanoyl-CoA + NAD+ <=> 3-Oxooctanoyl-CoA + NADH + H+ (R04745, EC 1.1.1.35). Catalysed by 3-hydroxyacyl-CoA dehydrogenase / enoyl-CoA hydratase / 3-hydroxybutyryl-CoA epimerase: fadJ.
20. 3-Oxooctanoyl-CoA <=> Hexanoyl-CoA + Acetyl-CoA. Hexanoyl-CoA + Acetyl-CoA <=> CoA + 3-Oxooctanoyl-CoA (R04747, EC 2.3.1.16). Catalysed by acetyl-CoA acyltransferase: fadI.
21. Hexanoyl-CoA <=> trans-Hex-2-enoyl-CoA. Reaction R04751. No gene is listed for this step.
22. trans-Hex-2-enoyl-CoA <=> (S)-Hydroxyhexanoyl-CoA. (S)-Hydroxyhexanoyl-CoA <=> trans-Hex-2-enoyl-CoA + H2O (R04749, EC 4.2.1.17). Catalysed by 3-hydroxyacyl-CoA dehydrogenase / enoyl-CoA hydratase / 3-hydroxybutyryl-CoA epimerase: fadJ.
23. (S)-Hydroxyhexanoyl-CoA <=> 3-Oxohexanoyl-CoA. (S)-Hydroxyhexanoyl-CoA + NAD+ <=> 3-Oxohexanoyl-CoA + NADH + H+ (R04748, EC 1.1.1.35). Catalysed by 3-hydroxyacyl-CoA dehydrogenase / enoyl-CoA hydratase / 3-hydroxybutyryl-CoA epimerase: fadJ.
24. 3-Oxohexanoyl-CoA <=> Butanoyl-CoA + Acetyl-CoA. Acetyl-CoA + Butanoyl-CoA <=> CoA + 3-Oxohexanoyl-CoA (R01177, EC 2.3.1.16). Catalysed by acetyl-CoA acyltransferase: fadI.
25. Butanoyl-CoA <=> Crotonoyl-CoA. Reaction R01175. No gene is listed for this step.
26. Crotonoyl-CoA <=> (S)-3-Hydroxybutanoyl-CoA. (S)-3-Hydroxybutanoyl-CoA <=> Crotonoyl-CoA + H2O (R03026, EC 4.2.1.17). Catalysed by 3-hydroxyacyl-CoA dehydrogenase / enoyl-CoA hydratase / 3-hydroxybutyryl-CoA epimerase: fadJ.
27. (S)-3-Hydroxybutanoyl-CoA <=> Acetoacetyl-CoA. (S)-3-Hydroxybutanoyl-CoA + NAD+ <=> Acetoacetyl-CoA + NADH + H+ (R01975, EC 1.1.1.35). Catalysed by 3-hydroxyacyl-CoA dehydrogenase / enoyl-CoA hydratase / 3-hydroxybutyryl-CoA epimerase: fadJ.
28. Acetoacetyl-CoA <=> Acetyl-CoA. 2 Acetyl-CoA <=> CoA + Acetoacetyl-CoA (R00238, EC 2.3.1.16). Catalysed by acetyl-CoA acyltransferase: fadI.

Reaction sequence 47 (genes listed for only part of it)
1. alpha-D-Glucose <=> alpha-D-Glucose 6-phosphate. Reaction R01786 or R02189 or R09085. No gene is listed for this step.
2. alpha-D-Glucose 6-phosphate <=> D-Fructose 6-phosphate. Reaction R13199 (pgi), as in step 9 of reaction sequence 3.
3. D-Fructose 6-phosphate <=> D-Fructose 1,6-bisphosphate. ATP + D-Fructose 6-phosphate <=> ADP + D-Fructose 1,6-bisphosphate (R00756, EC 2.7.1.11). Catalysed by 6-phosphofructokinase 1: pfkA (APL_1124).
4. D-Fructose 1,6-bisphosphate <=> Glycerone phosphate + D-Glyceraldehyde 3-phosphate. Reaction R01068 (fba), as in step 7 of reaction sequence 15.
5. Glycerone phosphate <=> D-Glyceraldehyde 3-phosphate. Reaction R01015 (tpiA), as in step 6 of reaction sequence 15.
6. D-Glyceraldehyde 3-phosphate <=> 3-Phospho-D-glyceroyl phosphate. Reaction R01061 (gapA), as in step 5 of reaction sequence 15.
7. 3-Phospho-D-glyceroyl phosphate <=> 3-Phospho-D-glycerate. Reaction R01512 (pgk), as in step 4 of reaction sequence 15.
8. 3-Phospho-D-glycerate <=> 2-Phospho-D-glycerate. Reaction R01518 (gpmA), as in step 3 of reaction sequence 15.
9. 2-Phospho-D-glycerate <=> Phosphoenolpyruvate. Reaction R00658 (eno), as in step 2 of reaction sequence 15.
10. Phosphoenolpyruvate <=> Pyruvate. ATP + Pyruvate <=> ADP + Phosphoenolpyruvate (R00200, EC 2.7.1.40). Catalysed by pyruvate kinase: pykA (APL_0187).

Reaction sequence 48 (genes listed for only part of it)
1. GTP <=> 2,5-Diamino-6-(5-phospho-D-ribosylamino)pyrimidin-4(3H)-one. GTP + 4 H2O <=> Formate + 2,5-Diamino-6-(5-phospho-D-ribosylamino)pyrimidin-4(3H)-one + 2 Orthophosphate (R00425, EC 3.5.4.25). Catalysed by 3,4-dihydroxy 2-butanone 4-phosphate synthase / GTP cyclohydrolase II: ribA (APL_0384).
2. 2,5-Diamino-6-(5-phospho-D-ribosylamino)pyrimidin-4(3H)-one <=> 5-Amino-6-(5'-phosphoribosylamino)uracil. 2,5-Diamino-6-(5-phospho-D-ribosylamino)pyrimidin-4(3H)-one + H2O <=> 5-Amino-6-(5'-phosphoribosylamino)uracil + Ammonia (R03459, EC 3.5.4.26). Catalysed by diaminohydroxyphosphoribosylaminopyrimidine deaminase / 5-amino-6-(5-phosphoribosylamino)uracil reductase: ribD (APL_0382).
3. 5-Amino-6-(5'-phosphoribosylamino)uracil <=> 5-Amino-6-(5'-phospho-D-ribitylamino)uracil. 5-Amino-6-(5'-phospho-D-ribitylamino)uracil + NADP+ <=> 5-Amino-6-(5'-phosphoribosylamino)uracil + NADPH + H+ (R03458, EC 1.1.1.193). Catalysed by diaminohydroxyphosphoribosylaminopyrimidine deaminase / 5-amino-6-(5-phosphoribosylamino)uracil reductase: ribD.
4. 5-Amino-6-(5'-phospho-D-ribitylamino)uracil <=> 5-Amino-6-(1-D-ribitylamino)uracil. Reaction R07280. No gene is listed for this step.
5. New starting compound: D-Ribulose 5-phosphate <=> L-3,4-Dihydroxybutan-2-one 4-phosphate. D-Ribulose 5-phosphate <=> L-3,4-Dihydroxybutan-2-one 4-phosphate + Formate (R07281, EC 4.1.99.12). Catalysed by 3,4-dihydroxy 2-butanone 4-phosphate synthase / GTP cyclohydrolase II: ribA.
6. 5-Amino-6-(1-D-ribitylamino)uracil + L-3,4-Dihydroxybutan-2-one 4-phosphate <=> 6,7-Dimethyl-8-(D-ribityl)lumazine. 5-Amino-6-(1-D-ribitylamino)uracil + L-3,4-Dihydroxybutan-2-one 4-phosphate <=> 6,7-Dimethyl-8-(D-ribityl)lumazine + 2 H2O + Orthophosphate (R04457, EC 2.5.1.78). Catalysed by 6,7-dimethyl-8-ribityllumazine synthase: ribH (APL_0385).
7. 6,7-Dimethyl-8-(D-ribityl)lumazine <=> Riboflavin. 2 6,7-Dimethyl-8-(D-ribityl)lumazine <=> Riboflavin + 5-Amino-6-(1-D-ribitylamino)uracil (R00066, EC 2.5.1.9). Catalysed by riboflavin synthase: ribE (APL_0383).
8. Riboflavin <=> FMN. ATP + Riboflavin <=> ADP + FMN (R00549, EC 2.7.1.26). Catalysed by riboflavin kinase / FMN adenylyltransferase: ribF (APL_0045).
9. FMN <=> FAD. ATP + FMN <=> Diphosphate + FAD (R00161, EC 2.7.7.2). Catalysed by riboflavin kinase / FMN adenylyltransferase: ribF.

Reaction sequence 49 (genes listed for only part of it)
1. D-Glyceraldehyde 3-phosphate + Pyruvate <=> 1-Deoxy-D-xylulose 5-phosphate. Pyruvate + D-Glyceraldehyde 3-phosphate <=> 1-Deoxy-D-xylulose 5-phosphate + CO2 (R05636, EC 2.2.1.7). Catalysed by 1-deoxy-D-xylulose-5-phosphate synthase: dxs (APL_0207).
2. 1-Deoxy-D-xylulose 5-phosphate <=> 2-C-Methyl-D-erythritol 4-phosphate. 2-C-Methyl-D-erythritol 4-phosphate + NADP+ <=> 1-Deoxy-D-xylulose 5-phosphate + NADPH + H+ (R05688, EC 1.1.1.267). Catalysed by 1-deoxy-D-xylulose-5-phosphate reductoisomerase: dxr (APL_0406).
3. 2-C-Methyl-D-erythritol 4-phosphate <=> 4-(Cytidine 5'-diphospho)-2-C-methyl-D-erythritol. 2-C-Methyl-D-erythritol 4-phosphate + CTP <=> 4-(Cytidine 5'-diphospho)-2-C-methyl-D-erythritol + Diphosphate (R05633, EC 2.7.7.60). Catalysed by 2-C-methyl-D-erythritol 4-phosphate cytidylyltransferase: ispD (APL_0802).
4. 4-(Cytidine 5'-diphospho)-2-C-methyl-D-erythritol <=> 2-Phospho-4-(cytidine 5'-diphospho)-2-C-methyl-D-erythritol. 4-(Cytidine 5'-diphospho)-2-C-methyl-D-erythritol + ATP <=> 2-Phospho-4-(cytidine 5'-diphospho)-2-C-methyl-D-erythritol + ADP (R05634, EC 2.7.1.148). Catalysed by 4-diphosphocytidyl-2-C-methyl-D-erythritol kinase: ispE (APL_0776).
5. 2-Phospho-4-(cytidine 5'-diphospho)-2-C-methyl-D-erythritol <=> 2-C-Methyl-D-erythritol 2,4-cyclodiphosphate. 2-Phospho-4-(cytidine 5'-diphospho)-2-C-methyl-D-erythritol <=> 2-C-Methyl-D-erythritol 2,4-cyclodiphosphate + CMP (R05637, EC 4.6.1.12). Catalysed by 2-C-methyl-D-erythritol 2,4-cyclodiphosphate synthase: ispF (APL_0803).
6. 2-C-Methyl-D-erythritol 2,4-cyclodiphosphate <=> 1-Hydroxy-2-methyl-2-butenyl 4-diphosphate. 2-C-Methyl-D-erythritol 2,4-cyclodiphosphate + 2 Reduced ferredoxin <=> 1-Hydroxy-2-methyl-2-butenyl 4-diphosphate + H2O + 2 Oxidized ferredoxin (R08689, EC 1.17.7.1). Catalysed by (E)-4-hydroxy-3-methylbut-2-enyl-diphosphate synthase: ispG (APL_1176). Alternatively: 1-Hydroxy-2-methyl-2-butenyl 4-diphosphate + H2O + Oxidized flavodoxin <=> 2-C-Methyl-D-erythritol 2,4-cyclodiphosphate + Reduced flavodoxin (R10859, EC 1.17.7.3). Catalysed by (E)-4-hydroxy-3-methylbut-2-enyl-diphosphate synthase: ispG.
7. 1-Hydroxy-2-methyl-2-butenyl 4-diphosphate <=> Isopentenyl diphosphate. 1-Hydroxy-2-methyl-2-butenyl 4-diphosphate + 2 Reduced ferredoxin + 2 H+ <=> Isopentenyl diphosphate + 2 Oxidized ferredoxin + H2O (R05884, EC 1.17.7.4). Catalysed by 4-hydroxy-3-methylbut-2-en-1-yl diphosphate reductase: ispH (APL_1520).
8. Isopentenyl diphosphate <=> Dimethylallyl diphosphate. Reaction R01123. No gene is listed for this step.

Reaction sequence 50 (genes listed for only part of it)
1. Sulfur-carrier protein <=> Adenylyl-[sulfur-carrier protein]. Sulfur-carrier protein + ATP <=> Adenylyl-[sulfur-carrier protein] + Diphosphate (R07459, EC 2.7.7.73). Catalysed by sulfur carrier protein ThiS adenylyltransferase: thiF (APL_0533).
2. Adenylyl-[sulfur-carrier protein] <=> Thiocarboxy-[sulfur-carrier protein]. [Enzyme]-S-sulfanylcysteine + Adenylyl-[sulfur-carrier protein] + Reduced acceptor <=> AMP + Thiocarboxy-[sulfur-carrier protein] + [Enzyme]-cysteine + Acceptor (R07461, EC 2.8.1.4). Catalysed by tRNA uracil 4-sulfurtransferase: thiI (APL_1074).
3. New starting compound: L-Tyrosine <=> Iminoglycine. L-Tyrosine + S-Adenosyl-L-methionine + Reduced acceptor <=> Iminoglycine + 4-Cresol + 5'-Deoxyadenosine + L-Methionine + Acceptor (R10246, EC 4.1.99.19). Catalysed by 2-iminoacetate synthase: thiH (APL_0536).
4. 1-Deoxy-D-xylulose 5-phosphate + Iminoglycine + Thiocarboxy-[sulfur-carrier protein] <=> 2-[(2R,5Z)-2-Carboxy-4-methylthiazol-5(2H)-ylidene]ethyl phosphate. 1-Deoxy-D-xylulose 5-phosphate + Iminoglycine + Thiocarboxy-[sulfur-carrier protein] <=> 2-[(2R,5Z)-2-Carboxy-4-methylthiazol-5(2H)-ylidene]ethyl phosphate + Sulfur-carrier protein + 2 H2O (R10247, EC 2.8.1.10). Catalysed by thiazole synthase: thiG (APL_0535).
5. 2-[(2R,5Z)-2-Carboxy-4-methylthiazol-5(2H)-ylidene]ethyl phosphate <=> 2-(2-Carboxy-4-methylthiazol-5-yl)ethyl phosphate. Reaction R09977. No gene is listed for this step.
6. New starting compound: Aminoimidazole ribotide <=> 4-Amino-2-methyl-5-(phosphooxymethyl)pyrimidine. Reaction R03472. No gene is listed for this step.
7. 4-Amino-2-methyl-5-(phosphooxymethyl)pyrimidine <=> 4-Amino-5-hydroxymethyl-2-methylpyrimidine diphosphate. ATP + 4-Amino-2-methyl-5-(phosphooxymethyl)pyrimidine <=> ADP + 4-Amino-5-hydroxymethyl-2-methylpyrimidine diphosphate (R04509, EC 2.7.4.7). Catalysed by hydroxymethylpyrimidine/phosphomethylpyrimidine kinase: thiD (APL_0539).
8. 4-Amino-5-hydroxymethyl-2-methylpyrimidine diphosphate + 2-(2-Carboxy-4-methylthiazol-5-yl)ethyl phosphate <=> Thiamin monophosphate. 4-Amino-5-hydroxymethyl-2-methylpyrimidine diphosphate + 2-(2-Carboxy-4-methylthiazol-5-yl)ethyl phosphate <=> Thiamin monophosphate + Diphosphate + CO2 (R10712, EC 2.5.1.3). Catalysed by thiamine-phosphate pyrophosphorylase: thiE (APL_0540).
9. Thiamin monophosphate <=> Thiamin diphosphate. ATP + Thiamin monophosphate <=> ADP + Thiamin diphosphate (R00617, EC 2.7.4.16). Catalysed by thiamine-monophosphate kinase: thiL (APL_0202).

Reaction sequence 51 (genes listed for only part of it)
1. Glycine <=> L-Serine. Reaction R00945 (glyA), as in step 1 of reaction sequence 32.
2. L-Serine <=> Hydroxypyruvate. Reaction R00588. No gene is listed for this step.
3. Hydroxypyruvate <=> D-Glycerate. D-Glycerate + NAD+ <=> Hydroxypyruvate + NADH + H+ (R01388, EC 1.1.1.29). Catalysed by glycerate dehydrogenase: ldhA (APL_2039).
4. D-Glycerate <=> 2-Phospho-D-glycerate. D-Glycerate + ATP <=> 2-Phospho-D-glycerate + ADP (R08572, EC 2.7.1.165). Catalysed by glycerate 2-kinase: glxK (APL_0142).
5. 2-Phospho-D-glycerate <=> Phosphoenolpyruvate. Reaction R00658 (eno), as in step 2 of reaction sequence 15.
6. Phosphoenolpyruvate <=> Oxaloacetate. Orthophosphate + Oxaloacetate <=> H2O + Phosphoenolpyruvate + CO2 (R00345, EC 4.1.1.31). Catalysed by phosphoenolpyruvate carboxylase: pepC (APL_0339).
7. Oxaloacetate <=> (S)-Malate. Reaction R00342 (mdh), as in step 7 of reaction sequence 20.
8. (S)-Malate <=> L-Malyl-CoA. Reaction R01256. No gene is listed for this step.
9. L-Malyl-CoA <=> Glyoxylate. Reaction R00473. No gene is listed for this step.
10. Glyoxylate <=> Glycine. Reaction R00588. No gene is listed for this step.

Reaction sequence 52 (genes listed for only part of it)
1. Nitrate <=> Nitrite. Nitrite + Acceptor + H2O <=> Nitrate + Reduced acceptor (R00798, EC 1.7.99.-). Catalysed by nitrate reductase (cytochrome): napA (APL_1429); nitrate reductase (cytochrome), electron transfer subunit: napB (APL_1426).
* Alternative to step 1: Nitrate <=> Nitrite. 2 Ferrocytochrome + Nitrate <=> 2 Ferricytochrome + Nitrite + H2O (R03071, EC 1.9.6.1). Catalysed by nitrate reductase (cytochrome): napA.
2. Nitrite <=> Nitric oxide. Nitric oxide + H2O + Ferricytochrome c <=> Nitrite + Ferrocytochrome c + H+ (R00783, EC 1.7.2.1). Catalysed by nitrite reductase (NO-forming): sufI (APL_2035). Alternatively: Nitric oxide + H2O + Oxidized azurin <=> Nitrite + Reduced azurin + H+ (R00785, EC 1.7.2.1). Catalysed by nitrite reductase (NO-forming): sufI.
3. Nitric oxide <=> Nitrous oxide. Reaction R00294. No gene is listed for this step.
4. Nitrous oxide <=> Nitrogen. Reaction R02804. No gene is listed for this step.

Reaction sequence 53 (genes listed for only part of it)
1. D-Gluconic acid <=> 2-Dehydro-3-deoxy-D-gluconate. Reaction R01538. No gene is listed for this step.
2. 2-Dehydro-3-deoxy-D-gluconate <=> 2-Dehydro-3-deoxy-6-phospho-D-gluconate. ATP + 2-Dehydro-3-deoxy-D-gluconate <=> ADP + 2-Dehydro-3-deoxy-6-phospho-D-gluconate (R01541, EC 2.7.1.45). Catalysed by 2-dehydro-3-deoxygluconokinase: kdgK (APL_1019).
3. 2-Dehydro-3-deoxy-6-phospho-D-gluconate <=> D-Glyceraldehyde 3-phosphate + Pyruvate (R05605, EC 4.1.2.14). Catalysed by 2-dehydro-3-deoxyphosphogluconate aldolase / (4S)-4-hydroxy-2-oxoglutarate aldolase: eda (APL_1018).
4. D-Glyceraldehyde 3-phosphate <=> 3-Phospho-D-glyceroyl phosphate. Reaction R01061 (gapA), as in step 5 of reaction sequence 15.
5. 3-Phospho-D-glyceroyl phosphate <=> 3-Phospho-D-glycerate. Reaction R01512 (pgk), as in step 4 of reaction sequence 15.

Reaction sequence 54 (genes listed for only part of it)
1. AMP <=> IMP. Reaction R00181. No gene is listed for this step.
2. IMP <=> Inosine. IMP + H2O <=> Inosine + Orthophosphate (R01126, EC 3.1.3.5). Catalysed by 5'/3'-nucleotidase: surE (APL_1927); 5'-nucleotidase / UDP-sugar diphosphatase: ushA (APL_0769).

This pathway is Metabolic pathways - Actinobacillus pleuropneumoniae L20 (serotype 5b).
KEGG pathway apl01100
